Pathway: Cyanoamino acid metabolism - Bacillus licheniformis DSM 13 = ATCC 14580
KEGG pathway bld00460
Organism: Bacillus licheniformis DSM 13 = ATCC 14580 (Prokaryotes > Bacteria > Bacilli > Bacillus)
The steps and any description are KEGG's general ones. This genome's genes are matched to them by orthology.
Class: Metabolism > Metabolism of other amino acids

Reactions:
- L-Asparagine => L-Aspartate. L-Asparagine + H2O <=> L-Aspartate + Ammonia (R00485, EC 3.5.1.1). Catalysed by L-asparaginase: ansA1 (BLi02433), ansA3 (BLi04140).
- 3-Cyano-L-alanine => gamma-Glutamyl-beta-cyanoalanine. 3-Cyano-L-alanine + L-Glutamate <=> gamma-Glutamyl-beta-cyanoalanine + H2O (R03970, EC 2.3.2.2). Catalysed by gamma-glutamyltranspeptidase / glutathione hydrolase: ggt (BLi01364), ywrD (BLi03850).
- 3-Aminopropiononitrile => gamma-Glutamyl-beta-aminopropiononitrile. 3-Aminopropiononitrile + L-Glutamate <=> gamma-Glutamyl-beta-aminopropiononitrile + H2O (R03971, EC 2.3.2.2). Catalysed by gamma-glutamyltranspeptidase / glutathione hydrolase: ggt, ywrD.
- Dhurrin => (S)-4-Hydroxymandelonitrile. Dhurrin + H2O <=> (S)-4-Hydroxymandelonitrile + beta-D-Glucose (R10035, EC 3.2.1.21). Catalysed by beta-glucosidase: BLi03544.
- Glycine <=> L-Serine. 5,10-Methylenetetrahydrofolate + Glycine + H2O <=> Tetrahydrofolate + L-Serine (R00945, EC 2.1.2.1). Catalysed by glycine hydroxymethyltransferase: glyA (BLi03935).
- Prunasin => Mandelonitrile. Prunasin + H2O <=> Mandelonitrile + D-Glucose (R02558, EC 3.2.1.21). Catalysed by beta-glucosidase: BLi03544.
- Amygdalin => Prunasin. Prunasin + D-Glucose <=> Amygdalin + H2O (R02985, EC 3.2.1.21). Catalysed by beta-glucosidase: BLi03544.
- Lotaustralin => (2R)-2-Hydroxy-2-methylbutanenitrile. Lotaustralin + H2O <=> (2R)-2-Hydroxy-2-methylbutanenitrile + beta-D-Glucose (R10039, EC 3.2.1.21). Catalysed by beta-glucosidase: BLi03544.
- Linamarin => Acetone cyanohydrin. Linamarin + H2O <=> Acetone cyanohydrin + beta-D-Glucose (R10040, EC 3.2.1.21). Catalysed by beta-glucosidase: BLi03544.
